One subsystem of modelFixedFinal (cristalzucsd/RhodopseudomonasPalustris), a genome-scale metabolic model of an organism or community that the file does not name: 5 reactions and 5 genes.
The model file names no subsystems; reactions are grouped by the subsystem or pathway that their identifiers have in BiGG, VMH, KEGG or MetaCyc, so a group may be only a fragment of its pathway.

- Pyruvate + 2-(alpha-Hydroxyethyl)thiamine diphosphate => (S)-2-Acetolactate + Thiamine diphosphate in the unknownCompartment4. Acetolactate synthase (step 2), encoded by RPE_RS10980 and RPE_RS10970.
- D-erythro-3-Methylmalate + NAD+ => CO2 + NADH + 2-Oxobutanoate in the unknownCompartment4. D-erythro-3-methylmalate: NAD oxidoreductase, encoded by RPE_RS02385.
- 2-Oxobutanoate + 2-(alpha-Hydroxyethyl)thiamine diphosphate => (S)-2-Aceto-2-hydroxybutanoate + Thiamine diphosphate in the unknownCompartment4. 2-aceto-2-hydroxybutanoate synthase (step 2), encoded by RPE_RS24890 and RPE_RS10970.
- (S)-2-Aceto-2-hydroxybutanoate => (R)-3-Hydroxy-3-methyl-2-oxopentanoate in the unknownCompartment4. Ketol-acid reductoisomerase, encoded by RPE_RS11005.
- (R)-3-Hydroxy-3-methyl-2-oxopentanoate + H+ + NADPH => (R)-2,3-Dihydroxy-3-methylpentanoate + NADP+ in the unknownCompartment4. Ketol-acid reductoisomerase, (R)-2,3-Dihydroxy-3-methylpentanoate forming, encoded by RPE_RS11005.

Subsystem: Amino acid metabolism: Valine, Leucine and Isoleucine biosynthesis